Roseibacterium-elongatum (paromita98/RECONSTRUCTION-OF-GENOME-SCALE-METABOLIC-MODEL): neolinustatin bioactivation
Organism: Roseicyclus elongatus
15 reactions and 1 gene.

1. cellobiose glucohydrolase (rxn00020_c0), EC 3.2.1.21
   H2O + CELB => 2 beta-D-Glucose  (cytosol)
   Genes: NZ_CP004372_1_2945859_2946878

2. cellobiose glucohydrolase (rxn00222_c0), EC 3.2.1.21
   H2O + CELB => 2 D-Glucose  (cytosol)
   Genes: NZ_CP004372_1_2945859_2946878

3. beta-glucosidase (methyl-alpha-D-glucoside) (rxn09978_c0), EC 3.2.1.21
   H2O + alpha-Methyl-D-glucoside <=> D-Glucose + Methanol  (cytosol)
   Genes: NZ_CP004372_1_2945859_2946878

4. beta-glucosidase (rxn09979_c0), EC 3.2.1.21
   H2O + beta-Methylglucoside <=> D-Glucose + Methanol  (cytosol)
   Genes: NZ_CP004372_1_2945859_2946878

5. beta-D-Glucosyl-2-coumarinate glucohydrolase (rxn03402_c0), EC 3.2.1.21
   H2O + beta-D-Glucosyl-2-coumarinate => D-Glucose + 2-Coumarinate  (cytosol)
   Genes: NZ_CP004372_1_2945859_2946878

6. D-Glucoside glucohydrolase (rxn06403_c0), EC 3.2.1.21
   H2O + D-Glucoside => D-Glucose + ROH  (cytosol)
   Genes: NZ_CP004372_1_2945859_2946878

7. Cyanoglycoside glucohydrolase (rxn06823_c0), EC 3.2.1.21
   H2O + Cyanoglycoside => D-Glucose + Cyanohydrin  (cytosol)
   Genes: NZ_CP004372_1_2945859_2946878

8. cellobiose glucohydrolase (rxn15007_c0), EC 3.2.1.21
   H2O + beta-Cellobiose => 2 beta-D-Glucose  (cytosol)
   Genes: NZ_CP004372_1_2945859_2946878

9. cellobiose glucohydrolase (rxn15033_c0), EC 3.2.1.21
   H2O + alpha-Cellobiose => 2 ALPHA-D-GLUCOSE  (cytosol)
   Genes: NZ_CP004372_1_2945859_2946878

10. Cyanoglycoside glucohydrolase (rxn15501_c0), EC 3.2.1.21
   H2O + Cyanoglycoside => beta-D-Glucose + Cyanohydrin  (cytosol)
   Genes: NZ_CP004372_1_2945859_2946878

11. Cyanoglycoside glucohydrolase (rxn15502_c0), EC 3.2.1.21
   H2O + Cyanoglycoside => Cyanohydrin + ALPHA-D-GLUCOSE  (cytosol)
   Genes: NZ_CP004372_1_2945859_2946878

12. beta-D-Glucosyl-2-coumarinate glucohydrolase (rxn15505_c0), EC 3.2.1.21
   H2O + beta-D-Glucosyl-2-coumarinate => beta-D-Glucose + 2-Coumarinate  (cytosol)
   Genes: NZ_CP004372_1_2945859_2946878

13. beta-D-Glucosyl-2-coumarinate glucohydrolase (rxn15506_c0), EC 3.2.1.21
   H2O + beta-D-Glucosyl-2-coumarinate => 2-Coumarinate + ALPHA-D-GLUCOSE  (cytosol)
   Genes: NZ_CP004372_1_2945859_2946878

14. 1,4-beta-D-Glucan glucohydrolase (rxn15575_c0), EC 3.2.1.21
   H2O + Cellulose => beta-D-Glucose  (cytosol)
   Genes: NZ_CP004372_1_2945859_2946878

15. Extracellular cellulose degradation (rxn90112_c0), EC 3.2.1.21
   499 H2O + Cellulose-e0 => 500 D-Glucose  (extracellular space)
   Genes: NZ_CP004372_1_2945859_2946878